Acarbose and validamycin biosynthesis - Bacillus subtilis subsp. subtilis 6051-HGW
KEGG pathway bsh00525
Organism: Bacillus subtilis subsp. subtilis 6051-HGW (Prokaryotes > Bacteria > Bacilli > Bacillus)
The steps and any description are KEGG's general ones. This genome's genes are matched to them by orthology.
Class: Metabolism > Biosynthesis of other secondary metabolites

## Reactions
  D-Glucose 1-phosphate => dTDP-glucose. dTTP + D-Glucose 1-phosphate <=> Diphosphate + dTDP-glucose (R02328, EC 2.7.7.24). Catalysed by glucose-1-phosphate thymidylyltransferase: spsI (BSU6051_37840).
  dTDP-glucose => dTDP-4-oxo-6-deoxy-D-glucose. dTDP-glucose <=> dTDP-4-oxo-6-deoxy-D-glucose + H2O (R06513, EC 4.2.1.46). Catalysed by dTDP-glucose 4,6-dehydratase: spsJ (BSU6051_37830).
